AGORA2 Escherichia coli 96 154: Miscellaneous
Organism: Escherichia coli 96 154
16 reactions and 31 genes.

reaction | equation | compartment | EC | gene rule | PMID
ADP:alpha-D-aldose-1-phosphate adenylyltransferase | ADP + beta-L-Aldose 1-phosphate <=> ADP-aldose + phosphate | cytosol | - | WP_001090346.1 | -
Amide hydrolase | Amide + H2O <=> R total + Ammonium | cytosol | - | WP_001298964.1 or EC96154_RS09995 | -
cyclic 2,3-diphosphoglycerate synthase | 2,3-bisphosphonato-D-glycerate(5-) + ATP + H+ <=> ADP + Cyclic 2,3-bisphospho-D-glycerate + phosphate | cytosol | - | WP_001219242.1 or EC96154_RS16045 | -
D-Glyceraldehyde 3-phosphate phosphatase | L-arginine + Glyceraldehyde 3-phosphate <=> H+ + L-N2-(2-Carboxyethyl)arginine + phosphate | cytosol | - | EC96154_RS13780 or WP_000357259.1 | -
Carboxylic Acid Dissociation | CO2 + H2O <=> H+ + Bicarbonate | cytosol | 4.2.1.1 | EC96154_RS05960 or EC96154_RS06965 or WP_000651599.1 or WP_000658652.1 | -
Peptidylproline Cis-Trans-Isomerase | Peptidylproline-(Omega=0) <=> Peptidylproline-(Omega=180) | cytosol | 5.2.1.8 | WP_000969384.1 or WP_000861334.1 | -
Histone Acetyltransferase | Histone-N6-Acetyl-L-Lysine + CoA <=> Histone-L-Lysine + Acetyl-CoA | cytosol | 2.3.1.48 | WP_000965717.1 | -
Aminoacyl-tRNA Aminoacylhydrolase | N-Substituted-Aminoacyl-tRNA + H2O => N-Substituted-Amino-Acid + tRNA | cytosol | 3.1.1.29 | EC96154_RS10680 | -
S-Adenosyl-L-Methionine:2- (3-Carboxy-3-Aminopropyl)-L-Histidine Methyltransferase | Peptide-2-[3-Carboxy-3-(Methylammonio)Propyl]-L-Histidine + S-Adenosyl-L-homocysteine + H+ <=> Peptide-2-(3-Carboxy-3-Aminopropyl)-L-Histidine + S-Adenosyl-L-methionine | cytosol | 2.1.1.98 | WP_000068701.1 | -
alcohol:NAD+ oxidoreductase | 2-Hydroxymethylnaphthalene + NAD+ <=> 2-Naphthaldehyde + H+ + NADH | cytosol | - | EC96154_RS08110 or WP_000855625.1 or EC96154_RS10410 or EC96154_RS11875 or EC96154_RS06020 or WP_001389176.1 or EC96154_RS21895 or EC96154_RS01090 | -
alcohol:NAD+ oxidoreductase | 1-Hydroxymethylnaphthalene + NAD+ <=> 1-Naphthaldehyde + H+ + NADH | cytosol | - | EC96154_RS06020 or WP_001389176.1 or EC96154_RS21895 or EC96154_RS01090 or EC96154_RS08110 or WP_000855625.1 or EC96154_RS10410 or EC96154_RS11875 | -
NAD+:peptide-diphthamide N-(ADP-D-ribosyl)transferase | NAD+ + Peptide diphthamide <=> H+ + Nicotinamide + Peptide N-(ADP-D-ribosyl)diphthamide | cytosol | - | WP_000477801.1 or EC96154_RS07660 | -
primary_alcohol:NAD+ oxidoreductase | Primary alcohol + NAD+ <=> Aldehyde + H+ + NADH | cytosol | - | EC96154_RS08110 or WP_000855625.1 or EC96154_RS10410 or EC96154_RS11875 or EC96154_RS06020 or WP_001389176.1 or EC96154_RS21895 or EC96154_RS01090 | -
[Acetyl-CoA carboxylase] phosphate phosphohydrolase | [Acetyl-CoA carboxylase] phosphate + H2O <=> [Acetyl-CoA carboxylase] + H+ + phosphate | cytosol | - | WP_000482901.1 or WP_000057871.1 | -
Peroxidase (Multiple Substrates) | Hydrogen peroxide + methanol => formaldehyde + 2 H2O | cytosol | 1.11.1.21, 1.11.1.6, 1.11.1.7 | (EC96154_RS20785 or EC96154_RS10065) or (WP_001199172.1 or EC96154_RS10065) | -
Secondary_alcohol:NAD+ oxidoreductase | Secondary alcohol + NAD+ <=> H+ + Ketone + NADH | cytosol | - | EC96154_RS06020 or WP_001389176.1 or EC96154_RS21895 or EC96154_RS01090 or EC96154_RS08110 or WP_000855625.1 or EC96154_RS10410 or EC96154_RS11875 | -

Genes: WP_001090346.1, WP_001298964.1, EC96154_RS09995, WP_001219242.1, EC96154_RS16045, EC96154_RS13780, WP_000357259.1, EC96154_RS05960, EC96154_RS06965, WP_000651599.1, WP_000658652.1, WP_000969384.1, WP_000861334.1, WP_000965717.1, EC96154_RS10680, WP_000068701.1, EC96154_RS08110, WP_000855625.1, EC96154_RS10410, EC96154_RS11875, EC96154_RS06020, WP_001389176.1, EC96154_RS21895, EC96154_RS01090, WP_000477801.1, EC96154_RS07660, WP_000482901.1, WP_000057871.1, EC96154_RS20785, EC96154_RS10065, WP_001199172.1